Transport, extracellular in Streptococcus pneumoniae NP127
Subsystem of AGORA2 Streptococcus pneumoniae NP127, a genome-scale metabolic model of Streptococcus pneumoniae NP127, version 2.01. It holds 143 reactions and 120 genes.

1. 4-aminobenzoic acid transport via proton symport
   4-Aminobenzoate [extracellular space] + proton [extracellular space] => 4-Aminobenzoate [cytosol] + proton [cytosol]

2. Acetaldehyde Reversible Transport
   Acetaldehyde [extracellular space] <=> Acetaldehyde [cytosol]
   MetaNetX MNXR95212

3. N-acetylglucosamine transport via proton symport irreversible
   N-acetyl-D-glucosamine [extracellular space] + proton [extracellular space] => N-acetyl-D-glucosamine [cytosol] + proton [cytosol]

4. N-Acetyl-D-glucosamine transport via PEP:Pyr PTS, EC 2.7.1.69
   N-acetyl-D-glucosamine [extracellular space] + Phosphoenolpyruvate [cytosol] => N-acetyl-D-glucosamine 6-phosphate(2-) [cytosol] + Pyruvate [cytosol]
   Genes: unknown gene and SPAR145_RS09050 and SPAR145_RS11440 and SPAR145_RS11440
   MetaNetX MNXR81468

5. N-acetylneuraminic acid uptake via ABC transporter
   N-acetylneuraminate [extracellular space] + ATP [cytosol] + Water [cytosol] => N-acetylneuraminate [cytosol] + ADP [cytosol] + proton [cytosol] + hydrogenphosphate [cytosol]

6. acetate transporter
   Acetate [extracellular space] <=> Acetate [cytosol]

7. adenine transport in via proton symport
   Adenine [extracellular space] + proton [extracellular space] => Adenine [cytosol] + proton [cytosol]

8. L-alanyl-L-aspartate transport via ABC system
   L-alanyl-L-aspartate [extracellular space] + ATP [cytosol] + Water [cytosol] => ADP [cytosol] + L-alanyl-L-aspartate [cytosol] + proton [cytosol] + hydrogenphosphate [cytosol]
   Genes: SPAR145_RS12375 or SPAR145_RS12385 or SPAR145_RS12380 or (SPAR145_RS07535 or SPAR145_RS05275 or SPAR145_RS12395 or SPAR145_RS10600 or SPAR145_RS14905)
   MetaNetX MNXR66728

9. L-alanyl-L-glutamine transport via ABC system
   L-alanyl-L-glutamine [extracellular space] + ATP [cytosol] + Water [cytosol] => ADP [cytosol] + L-alanyl-L-glutamine [cytosol] + proton [cytosol] + hydrogenphosphate [cytosol]
   Genes: SPAR145_RS12375 or SPAR145_RS12385 or SPAR145_RS12380 or (SPAR145_RS05275 or SPAR145_RS12395 or SPAR145_RS07535 or SPAR145_RS14905 or SPAR145_RS10600)
   MetaNetX MNXR66733

10. L-alanyl-L-glutamate transport via ABC system
   L-alanyl-L-glutamate [extracellular space] + ATP [cytosol] + Water [cytosol] => ADP [cytosol] + L-alanyl-L-glutamate [cytosol] + proton [cytosol] + hydrogenphosphate [cytosol]
   Genes: SPAR145_RS12375 or SPAR145_RS12385 or SPAR145_RS12380 or (SPAR145_RS12395 or SPAR145_RS05275 or SPAR145_RS07535 or SPAR145_RS14905 or SPAR145_RS10600)
   MetaNetX MNXR27782

11. L-alanylglycine transport via ABC system
   L-alanylglycine [extracellular space] + ATP [cytosol] + Water [cytosol] => ADP [cytosol] + L-alanylglycine [cytosol] + proton [cytosol] + hydrogenphosphate [cytosol]
   Genes: SPAR145_RS12375 or SPAR145_RS12385 or SPAR145_RS12380 or (SPAR145_RS07535 or SPAR145_RS12395 or SPAR145_RS05275 or SPAR145_RS10600 or SPAR145_RS14905)
   MetaNetX MNXR66734

12. L-alanyl-L-histidine transport via ABC system
   L-alanyl-L-histidine [extracellular space] + ATP [cytosol] + Water [cytosol] => ADP [cytosol] + L-alanyl-L-histidine [cytosol] + proton [cytosol] + hydrogenphosphate [cytosol]
   Genes: SPAR145_RS12375 or SPAR145_RS12385 or SPAR145_RS12380 or (SPAR145_RS14905 or SPAR145_RS10600 or SPAR145_RS07535 or SPAR145_RS12395 or SPAR145_RS05275)
   MetaNetX MNXR66735

13. L-alanyl-L-leucine transport via ABC system
   L-alanyl-L-leucine [extracellular space] + ATP [cytosol] + Water [cytosol] => ADP [cytosol] + L-alanyl-L-leucine [cytosol] + proton [cytosol] + hydrogenphosphate [cytosol]
   Genes: SPAR145_RS12375 or SPAR145_RS12385 or SPAR145_RS12380 or (SPAR145_RS12395 or SPAR145_RS05275 or SPAR145_RS07535 or SPAR145_RS10600 or SPAR145_RS14905)
   MetaNetX MNXR66736

14. L-alanyl-L-threonine transport via ABC system
   L-alanyl-L-threonine [extracellular space] + ATP [cytosol] + Water [cytosol] => ADP [cytosol] + L-alanyl-L-threonine [cytosol] + proton [cytosol] + hydrogenphosphate [cytosol]
   Genes: SPAR145_RS12375 or SPAR145_RS12385 or SPAR145_RS12380 or (SPAR145_RS05275 or SPAR145_RS12395 or SPAR145_RS07535 or SPAR145_RS10600 or SPAR145_RS14905)
   MetaNetX MNXR79909

15. L-Alanine Reversible Transport via Proton Symport
   L-alanine [extracellular space] + proton [extracellular space] <=> L-alanine [cytosol] + proton [cytosol]
   MetaNetX MNXR95704

16. arbutin transport via PEP:Pyr PTS
   Arbutin [extracellular space] + Phosphoenolpyruvate [cytosol] => Arbutin 6-phosphate [cytosol] + Pyruvate [cytosol]
   Genes: SPAR145_RS06235 and SPAR145_RS06235 and SPAR145_RS06235 and SPAR145_RS09050 and unknown gene
   MetaNetX MNXR27756

17. L-arabinose transport via ABC system, EC 3.6.3.17
   L-arabinose [extracellular space] + ATP [cytosol] + Water [cytosol] => ADP [cytosol] + L-arabinose [cytosol] + proton [cytosol] + hydrogenphosphate [cytosol]
   Genes: (SPAR145_RS12425 and (SPAR145_RS12420 or SPAR145_RS04045) and (SPAR145_RS12415 or SPAR145_RS11910)) or SPAR145_RS10900
   MetaNetX MNXR774

18. L-arginine transport via ABC system, EC 3.6.3.21
   L-arginine [extracellular space] + ATP [cytosol] + Water [cytosol] => ADP [cytosol] + L-arginine [cytosol] + proton [cytosol] + hydrogenphosphate [cytosol]
   Genes: 760886.3.483_30.peg
   MetaNetX MNXR785

19. Y+Lat2 Utilized Transport
   L-arginine [extracellular space] + Ornithine [cytosol] <=> L-arginine [cytosol] + Ornithine [extracellular space]
   Genes: 760886.3.2189.peg
   MetaNetX MNXR30738

20. L arginine transport in via proton symport
   L-arginine [extracellular space] + proton [extracellular space] => L-arginine [cytosol] + proton [cytosol]
   MetaNetX MNXR786

21. L-asparagine reversible transport via proton symport
   L-asparagine [extracellular space] + proton [extracellular space] <=> L-asparagine [cytosol] + proton [cytosol]
   MetaNetX MNXR849

22. L-aspartate reversible transport via proton symport
   L-aspartate [extracellular space] + proton [extracellular space] <=> L-aspartate [cytosol] + proton [cytosol]
   MetaNetX MNXR873

23. Calcium transport via proton antiport, irreversible
   calcium(2+) [extracellular space] + proton [cytosol] => calcium(2+) [cytosol] + proton [extracellular space]
   MetaNetX MNXR1036

24. cadmium transport out via ABC system, EC 3.6.3.3, 3.6.3.46
   ATP [cytosol] + Cadmium [cytosol] + Water [cytosol] => ADP [cytosol] + Cadmium [extracellular space] + proton [cytosol] + hydrogenphosphate [cytosol]
   Genes: SPAR145_RS06910 or SPAR145_RS13680
   MetaNetX MNXR19981

25. cadmium transport out via antiport, reversible
   Cadmium [cytosol] + proton [extracellular space] + potassium [extracellular space] <=> Cadmium [extracellular space] + proton [cytosol] + potassium [cytosol]
   Genes: SPAR145_RS12220
   MetaNetX MNXR79902

26. potassium transport via uniport reversible (facilitated diffusion)
   potassium [extracellular space] <=> potassium [cytosol]
   MetaNetX MNXR3189

27. potassium proton antiporter irreversible
   proton [extracellular space] + potassium [cytosol] => proton [cytosol] + potassium [extracellular space]
   Genes: (SPAR145_RS05825 or SPAR145_RS03995) or (SPAR145_RS04000 or SPAR145_RS05830)

28. Zinc transport out via antiport
   proton [extracellular space] + potassium [extracellular space] + Zinc [cytosol] <=> proton [cytosol] + potassium [cytosol] + Zinc [extracellular space]
   Genes: SPAR145_RS12220
   MetaNetX MNXR27629

29. zinc transport via ABC system, EC 3.6.3.5
   ATP [cytosol] + Water [cytosol] + Zinc [extracellular space] => ADP [cytosol] + proton [cytosol] + hydrogenphosphate [cytosol] + Zinc [cytosol]
   Genes: SPAR145_RS14170 and SPAR145_RS14165 and unknown gene
   MetaNetX MNXR5385

30. cellobiose transport via PEPPyr PTS
   cellobiose [extracellular space] + Phosphoenolpyruvate [cytosol] => 6-Phospho-beta-D-glucosyl-(1,4)-D-glucose [cytosol] + Pyruvate [cytosol]
   Genes: ((SPAR145_RS11985 or SPAR145_RS05020 or SPAR145_RS04745 or SPAR145_RS05800 or SPAR145_RS13175) and (SPAR145_RS04735 or SPAR145_RS05010 or SPAR145_RS11970)) or (SPAR145_RS11975 or SPAR145_RS05000 or SPAR145_RS13180 or SPAR145_RS04740)
   MetaNetX MNXR66727

31. L-cysteinylglycine transport via ABC system
   ATP [cytosol] + L-cysteinylglycine [extracellular space] + Water [cytosol] => ADP [cytosol] + L-cysteinylglycine [cytosol] + proton [cytosol] + hydrogenphosphate [cytosol]
   Genes: SPAR145_RS12375 or SPAR145_RS12385 or SPAR145_RS12380 or (SPAR145_RS07535 or SPAR145_RS05275 or SPAR145_RS12395 or SPAR145_RS14905 or SPAR145_RS10600)
   MetaNetX MNXR1130

32. CO2 Transporter via Diffusion
   Carbon dioxide [extracellular space] <=> Carbon dioxide [cytosol]
   MetaNetX MNXR96810

33. cobalt transport in/out via permease (no H+)
   Co2+ [cytosol] <=> Co2+ [extracellular space]
   Genes: SPAR145_RS11780 or SPAR145_RS04435
   MetaNetX MNXR82021

34. L-cysteine transport via ABC system, EC 3.6.3.21
   ATP [cytosol] + L-cysteine [extracellular space] + Water [cytosol] => ADP [cytosol] + L-cysteine [cytosol] + proton [cytosol] + hydrogenphosphate [cytosol]
   Genes: 760886.3.188_19.peg or 760886.3.635_19.peg
   MetaNetX MNXR1366

35. M-diaminopimelic acid ABC transport
   meso-2,6-Diaminoheptanedioate [extracellular space] + ATP [cytosol] + Water [cytosol] => meso-2,6-Diaminoheptanedioate [cytosol] + ADP [cytosol] + proton [cytosol] + hydrogenphosphate [cytosol]
   MetaNetX MNXR1433

36. Gemcitabine (2,2-difluorodeoxycytidine) Purine nucleoside ABC transporter
   ATP [cytosol] + Gemcitabine [extracellular space] + Water [cytosol] => ADP [cytosol] + Gemcitabine [cytosol] + proton [cytosol] + hydrogenphosphate [cytosol]
   Genes: 760886.3.857_22.peg or 760886.3.858_23.peg or 760886.3.859_24.peg or 760886.3.860_25.peg

37. 2,2-Difluorodeoxyuridine export
   2,2-Difluorodeoxyuridine [cytosol] => 2,2-Difluorodeoxyuridine [extracellular space]
   Genes: 760886.3.857_22.peg or 760886.3.858_23.peg or 760886.3.859_24.peg or 760886.3.860_25.peg

38. ethanol reversible transport via proton symport
   Ethanol [extracellular space] + proton [extracellular space] <=> Ethanol [cytosol] + proton [cytosol]

39. iron (II) transport via ABC system
   ATP [cytosol] + Fe2+ [extracellular space] + Water [cytosol] => ADP [cytosol] + Fe2+ [cytosol] + proton [cytosol] + hydrogenphosphate [cytosol]
   MetaNetX MNXR2211

40. iron (III) transport via ABC system, EC 3.6.3.30
   ATP [cytosol] + Fe3+ [extracellular space] + Water [cytosol] => ADP [cytosol] + Fe3+ [cytosol] + proton [cytosol] + hydrogenphosphate [cytosol]
   MetaNetX MNXR2227

41. Folate Transport by ABCa11
   ATP [cytosol] + Folate [cytosol] + Water [cytosol] => ADP [cytosol] + Folate [extracellular space] + proton [cytosol] + hydrogenphosphate [cytosol]
   Genes: 760886.3.2260_27.peg

42. formate transport via diffusion
   Formate [extracellular space] <=> Formate [cytosol]

43. D-fructose transport via PEP:Pyr PTS
   D-Fructose [extracellular space] + Phosphoenolpyruvate [cytosol] => D-Fructose 1-phosphate [cytosol] + Pyruvate [cytosol]
   Genes: (SPAR145_RS11110 or SPAR145_RS07665) and SPAR145_RS09050 and unknown gene and (SPAR145_RS07665 or SPAR145_RS11110) and (SPAR145_RS11110 or SPAR145_RS07665)
   MetaNetX MNXR82881

44. Transport of D-Fructose via Uniport
   D-Fructose [extracellular space] <=> D-Fructose [cytosol]
   MetaNetX MNXR99663

45. Galactitol transport via PEP:Pyr PTS
   galactitol [extracellular space] + Phosphoenolpyruvate [cytosol] => Galactitol 1-phosphate [cytosol] + Pyruvate [cytosol]
   Genes: unknown genes and SPAR145_RS09050 and unknown genes
   MetaNetX MNXR2532

46. D-galactose transport via ABC system, EC 3.6.3.17
   ATP [cytosol] + D-Galactose [extracellular space] + Water [cytosol] => ADP [cytosol] + D-Galactose [cytosol] + proton [cytosol] + hydrogenphosphate [cytosol]
   MetaNetX MNXR50923

47. D-glucosamine transport via PEP:Pyr PTS
   D-Glucosamine [extracellular space] + Phosphoenolpyruvate [cytosol] => D-Glucosamine 6-phosphate [cytosol] + Pyruvate [cytosol]
   Genes: SPAR145_RS09050 and unknown gene
   MetaNetX MNXR2545

48. Glycoaldehydye reversible transport
   glycolaldehyde [extracellular space] <=> glycolaldehyde [cytosol]
   MetaNetX MNXR2566

49. glucuronate transport in via proton symport
   D-glucuronate [extracellular space] + proton [extracellular space] <=> D-glucuronate [cytosol] + proton [cytosol]
   MetaNetX MNXR2684

50. D-glucose transport via ABC system, EC 3.6.3.17
   ATP [cytosol] + D-glucose [extracellular space] + Water [cytosol] => ADP [cytosol] + D-glucose [cytosol] + proton [cytosol] + hydrogenphosphate [cytosol]
   Genes: (SPAR145_RS12425 and (SPAR145_RS12415 or SPAR145_RS11910) and (SPAR145_RS12420 or SPAR145_RS04045)) or SPAR145_RS10900
   MetaNetX MNXR93922

51. D-glucose transport via PEP:Pyr PTS
   D-glucose [extracellular space] + Phosphoenolpyruvate [cytosol] => D-Glucose 6-phosphate [cytosol] + Pyruvate [cytosol]
   Genes: (unknown gene and SPAR145_RS09050 and unknown genes or (SPAR145_RS07055 and SPAR145_RS07055)
   MetaNetX MNXR93928

52. L-glutamine transport via ABC system, EC 3.6.3.21
   ATP [cytosol] + L-glutamine [extracellular space] + Water [cytosol] => ADP [cytosol] + L-glutamine [cytosol] + proton [cytosol] + hydrogenphosphate [cytosol]
   Genes: 760886.3.1256_24.peg
   MetaNetX MNXR2704

53. L-glutamate transport via proton symport, reversible
   L-glutamate [extracellular space] + proton [extracellular space] <=> L-glutamate [cytosol] + proton [cytosol]
   MetaNetX MNXR31615

54. Glycyl-L-asparagine transport via ABC system
   ATP [cytosol] + Glycyl-L-asparagine [extracellular space] + Water [cytosol] => ADP [cytosol] + Glycyl-L-asparagine [cytosol] + proton [cytosol] + hydrogenphosphate [cytosol]
   Genes: SPAR145_RS12375 or SPAR145_RS12385 or SPAR145_RS12380 or (SPAR145_RS10600 or SPAR145_RS14905 or SPAR145_RS05275 or SPAR145_RS12395 or SPAR145_RS07535)
   MetaNetX MNXR66738

55. Glycyl-L-aspartate transport via ABC system
   ATP [cytosol] + Glycyl-L-aspartate [extracellular space] + Water [cytosol] => ADP [cytosol] + Glycyl-L-aspartate [cytosol] + proton [cytosol] + hydrogenphosphate [cytosol]
   Genes: SPAR145_RS12375 or SPAR145_RS12385 or SPAR145_RS12380 or (SPAR145_RS10600 or SPAR145_RS14905 or SPAR145_RS05275 or SPAR145_RS12395 or SPAR145_RS07535)
   MetaNetX MNXR66732

56. Glycine betaine transport via ABC system
   ATP [cytosol] + glycine betaine [extracellular space] + Water [cytosol] => ADP [cytosol] + glycine betaine [cytosol] + proton [cytosol] + hydrogenphosphate [cytosol]
   Genes: SPAR145_RS12240 or SPAR145_RS12235
   MetaNetX MNXR2744

57. Gly-Cys ABC transporter
   ATP [cytosol] + Gly-Cys [extracellular space] + Water [cytosol] => ADP [cytosol] + Gly-Cys [cytosol] + proton [cytosol] + hydrogenphosphate [cytosol]
   Genes: SPAR145_RS12375 or SPAR145_RS12385 or SPAR145_RS12380 or (SPAR145_RS05275 or SPAR145_RS12395 or SPAR145_RS07535 or SPAR145_RS10600 or SPAR145_RS14905)
   MetaNetX MNXR29608

58. Glycerol Transport via Channel
   Glycerol [cytosol] <=> Glycerol [extracellular space]
   Genes: SPAR145_RS14230
   MetaNetX MNXR100343

59. Glycyl-L-glutamine transport via ABC system
   ATP [cytosol] + Glycyl-L-glutamine [extracellular space] + Water [cytosol] => ADP [cytosol] + Glycyl-L-glutamine [cytosol] + proton [cytosol] + hydrogenphosphate [cytosol]
   Genes: SPAR145_RS12375 or SPAR145_RS12385 or SPAR145_RS12380 or (SPAR145_RS07535 or SPAR145_RS12395 or SPAR145_RS05275 or SPAR145_RS14905 or SPAR145_RS10600)
   MetaNetX MNXR66739

60. Glycyl-L-glutamate transport via ABC system
   ATP [cytosol] + Glycyl-L-glutamate [extracellular space] + Water [cytosol] => ADP [cytosol] + Glycyl-L-glutamate [cytosol] + proton [cytosol] + hydrogenphosphate [cytosol]
   Genes: SPAR145_RS12375 or SPAR145_RS12385 or SPAR145_RS12380 or (SPAR145_RS05275 or SPAR145_RS12395 or SPAR145_RS07535 or SPAR145_RS14905 or SPAR145_RS10600)
   MetaNetX MNXR66729

61. Transport of Glycylleucine by the Apical Pept1 Amino Acid Transporters
   Glycylleucine [extracellular space] + proton [extracellular space] => Glycylleucine [cytosol] + proton [cytosol]
   Genes: SPAR145_RS12375 or SPAR145_RS12385 or SPAR145_RS12380 or (SPAR145_RS05275 or SPAR145_RS12395 or SPAR145_RS07535 or SPAR145_RS14905 or SPAR145_RS10600)
   MetaNetX MNXR100350

62. Glycyl-L-methionine transport via ABC system
   ATP [cytosol] + Glycyl-L-methionine [extracellular space] + Water [cytosol] => ADP [cytosol] + Glycyl-L-methionine [cytosol] + proton [cytosol] + hydrogenphosphate [cytosol]
   Genes: SPAR145_RS12375 or SPAR145_RS12385 or SPAR145_RS12380 or (SPAR145_RS05275 or SPAR145_RS12395 or SPAR145_RS07535 or SPAR145_RS10600 or SPAR145_RS14905)
   MetaNetX MNXR66730

63. Glycyl-L-phenylalanine transport via ABC system
   ATP [cytosol] + Glycylphenylalanine [extracellular space] + Water [cytosol] => ADP [cytosol] + Glycylphenylalanine [cytosol] + proton [cytosol] + hydrogenphosphate [cytosol]
   Genes: SPAR145_RS12375 or SPAR145_RS12385 or SPAR145_RS12380 or (SPAR145_RS14905 or SPAR145_RS10600 or SPAR145_RS07535 or SPAR145_RS12395 or SPAR145_RS05275)
   MetaNetX MNXR29610

64. Glycyl-L-proline transport via ABC system
   ATP [cytosol] + Glycylproline [extracellular space] + Water [cytosol] => ADP [cytosol] + Glycylproline [cytosol] + proton [cytosol] + hydrogenphosphate [cytosol]
   Genes: SPAR145_RS12375 or SPAR145_RS12385 or SPAR145_RS12380 or (SPAR145_RS10600 or SPAR145_RS14905 or SPAR145_RS07535 or SPAR145_RS12395 or SPAR145_RS05275)
   MetaNetX MNXR27780

65. Glycyl-L-tyrosine transport via ABC system
   ATP [cytosol] + Glycyl-L-tyrosine [extracellular space] + Water [cytosol] => ADP [cytosol] + Glycyl-L-tyrosine [cytosol] + proton [cytosol] + hydrogenphosphate [cytosol]
   Genes: SPAR145_RS12375 or SPAR145_RS12385 or SPAR145_RS12380 or (SPAR145_RS10600 or SPAR145_RS14905 or SPAR145_RS12395 or SPAR145_RS05275 or SPAR145_RS07535)
   MetaNetX MNXR29611

66. H2O Transport via Diffusion
   Water [extracellular space] <=> Water [cytosol]
   MetaNetX MNXR98641

67. Heme transport via ABC system, EC 3.6.3.41
   ATP [cytosol] + Water [cytosol] + Protoheme [extracellular space] => ADP [cytosol] + proton [cytosol] + Protoheme [cytosol] + hydrogenphosphate [cytosol]
   MetaNetX MNXR76153

68. Mercury (Hg+2) ABC transporter
   ATP [cytosol] + Water [cytosol] + Hg2+ [cytosol] => ADP [cytosol] + proton [cytosol] + Hg2+ [extracellular space] + hydrogenphosphate [cytosol]
   Genes: SPAR145_RS13680 or SPAR145_RS06910
   MetaNetX MNXR2956

69. L-histidine reversible transport via proton symport
   proton [extracellular space] + L-histidine [extracellular space] <=> proton [cytosol] + L-histidine [cytosol]
   MetaNetX MNXR2972

70. Hydroxymethylpyrimidine transport via ABC
   4-Amino-5-hydroxymethyl-2-methylpyrimidine [extracellular space] + ATP [cytosol] + Water [cytosol] => 4-Amino-5-hydroxymethyl-2-methylpyrimidine [cytosol] + ADP [cytosol] + proton [cytosol] + hydrogenphosphate [cytosol]
   Genes: 760886.3.732_26.peg or 760886.3.733_27.peg or 760886.3.734_28.peg

71. L-isoleucine transport via ABC system
   ATP [cytosol] + Water [cytosol] + L-isoleucine [extracellular space] => ADP [cytosol] + proton [cytosol] + L-isoleucine [cytosol] + hydrogenphosphate [cytosol]
   Genes: 760886.3.760_22.peg or 760886.3.762_23.peg or 760886.3.763_26.peg or 760886.3.764_25.peg or 760886.3.765_24.peg
   MetaNetX MNXR3094

72. Transport of L-Isoleucine  via Diffusion
   L-isoleucine [extracellular space] <=> L-isoleucine [cytosol]
   Genes: 760886.3.186_29.peg
   MetaNetX MNXR100824

73. L isoleucine transport in via proton symport
   proton [extracellular space] + L-isoleucine [extracellular space] => proton [cytosol] + L-isoleucine [cytosol]
   Genes: SPAR145_RS06440

74. Transport of L-Isoleucine  via Sodium Symport
   L-isoleucine [extracellular space] + Sodium [extracellular space] => L-isoleucine [cytosol] + Sodium [cytosol]
   Genes: 760886.3.641_27.peg
   MetaNetX MNXR100823

75. Inulin import through ABC transport system
   ATP [cytosol] + Water [cytosol] + Chicory inulin [extracellular space] => ADP [cytosol] + proton [cytosol] + Chicory inulin [cytosol] + hydrogenphosphate [cytosol]

76. Lactose transport via PEP:Pyr PTS, EC 2.8.3.1
   Lactose [extracellular space] + Phosphoenolpyruvate [cytosol] => Lactose 6-phosphate [cytosol] + Pyruvate [cytosol]
   Genes: (SPAR145_RS05820 or SPAR145_RS09090) or (SPAR145_RS05810 or SPAR145_RS09095) or (SPAR145_RS05820 or SPAR145_RS09090)
   MetaNetX MNXR3198

77. L-leucine transport via ABC system
   ATP [cytosol] + Water [cytosol] + L-leucine [extracellular space] => ADP [cytosol] + proton [cytosol] + L-leucine [cytosol] + hydrogenphosphate [cytosol]
   Genes: 760886.3.760_22.peg or 760886.3.762_23.peg or 760886.3.763_26.peg or 760886.3.764_25.peg or 760886.3.765_24.peg
   MetaNetX MNXR3222

78. L-leucine reversible transport via proton symport
   proton [extracellular space] + L-leucine [extracellular space] <=> proton [cytosol] + L-leucine [cytosol]
   Genes: SPAR145_RS06440
   MetaNetX MNXR3223

79. Transport of L-Leucine via Sodium Symport
   L-leucine [extracellular space] + Sodium [extracellular space] => L-leucine [cytosol] + Sodium [cytosol]
   Genes: 760886.3.641_27.peg
   MetaNetX MNXR101056

80. L-lysine reversible transport via proton symport
   proton [extracellular space] + L-lysine [extracellular space] <=> proton [cytosol] + L-lysine [cytosol]
   Genes: 760886.3.482_23.peg
   MetaNetX MNXR3355

81. L-Lactate Reversible Transport via Proton Symport
   proton [extracellular space] + L-lactate [extracellular space] <=> proton [cytosol] + L-lactate [cytosol]
   MetaNetX MNXR101277

82. maltohexaose transport via ABC system
   ATP [cytosol] + Water [cytosol] + Maltohexaose [extracellular space] => ADP [cytosol] + proton [cytosol] + Maltohexaose [cytosol] + hydrogenphosphate [cytosol]
   Genes: SPAR145_RS13720 or SPAR145_RS13725 or SPAR145_RS13715
   MetaNetX MNXR55687

83. Maltotriose transport via ABC system, EC 3.6.3
   ATP [cytosol] + Water [cytosol] + maltotriose [extracellular space] => ADP [cytosol] + proton [cytosol] + maltotriose [cytosol] + hydrogenphosphate [cytosol]
   Genes: SPAR145_RS13725 and SPAR145_RS13715 and SPAR145_RS13720 and unknown gene
   MetaNetX MNXR55689

84. maltose transport via ABC system, EC 3.6.3.19
   ATP [cytosol] + Water [cytosol] + Maltose [extracellular space] => ADP [cytosol] + proton [cytosol] + Maltose [cytosol] + hydrogenphosphate [cytosol]
   Genes: ((SPAR145_RS12415 or SPAR145_RS11910) and (SPAR145_RS04045 or SPAR145_RS12420) and SPAR145_RS12425) or SPAR145_RS10900 or (SPAR145_RS13720 and SPAR145_RS13715 and SPAR145_RS13725)
   MetaNetX MNXR3403

85. maltose transport via PEP:Pyr PTS
   Maltose [extracellular space] + Phosphoenolpyruvate [cytosol] => Maltose 6-phosphate [cytosol] + Pyruvate [cytosol]
   Genes: SPAR145_RS09050 and unknown gene and SPAR145_RS07055 and SPAR145_RS07055
   MetaNetX MNXR3404

86. mannotriose transport via ABC transporter
   ATP [cytosol] + Water [cytosol] + mannotriose (beta-1,4) [extracellular space] => ADP [cytosol] + proton [cytosol] + mannotriose (beta-1,4) [cytosol] + hydrogenphosphate [cytosol]

87. D-mannose transport via PEP:Pyr PTS
   D-Mannose [extracellular space] + Phosphoenolpyruvate [cytosol] => D-Mannose 6-phosphate [cytosol] + Pyruvate [cytosol]
   Genes: (SPAR145_RS04900 or SPAR145_RS14120) or ((SPAR145_RS04905 or SPAR145_RS14125) and SPAR145_RS04910 and unknown gene and SPAR145_RS09050 and SPAR145_RS04910)
   MetaNetX MNXR3429

88. L-methionyl-L-alanine transport via ABC system
   ATP [cytosol] + Water [cytosol] + L-methionyl-L-alanine [extracellular space] => ADP [cytosol] + proton [cytosol] + L-methionyl-L-alanine [cytosol] + hydrogenphosphate [cytosol]
   Genes: SPAR145_RS12375 or SPAR145_RS12385 or SPAR145_RS12380 or (SPAR145_RS14905 or SPAR145_RS10600 or SPAR145_RS07535 or SPAR145_RS05275 or SPAR145_RS12395)
   MetaNetX MNXR79907

89. D-methionine transport via ABC system
   ATP [cytosol] + Water [cytosol] + D-Methionine [extracellular space] => ADP [cytosol] + proton [cytosol] + D-Methionine [cytosol] + hydrogenphosphate [cytosol]
   Genes: SPAR145_RS04320 and unknown gene and SPAR145_RS04335
   MetaNetX MNXR3489

90. L-methionine S-oxide transport via ABC system
   ATP [cytosol] + Water [cytosol] + L-Methionine Sulfoxide [extracellular space] => ADP [cytosol] + proton [cytosol] + L-Methionine Sulfoxide [cytosol] + hydrogenphosphate [cytosol]
   Genes: SPAR145_RS04320 and SPAR145_RS04335 and unknown gene
   MetaNetX MNXR3496

91. L-methionine R-oxide transport via ABC system
   ATP [cytosol] + Water [cytosol] + L-methionine-R-sulfoxide [extracellular space] => ADP [cytosol] + proton [cytosol] + L-methionine-R-sulfoxide [cytosol] + hydrogenphosphate [cytosol]
   Genes: SPAR145_RS04335 and unknown gene and SPAR145_RS04320
   MetaNetX MNXR27805

92. L-methionine transport via ABC system
   ATP [cytosol] + Water [cytosol] + L-methionine [extracellular space] => ADP [cytosol] + proton [cytosol] + L-methionine [cytosol] + hydrogenphosphate [cytosol]
   Genes: 760886.3.1329_23.peg or 760886.3.1881_23.peg or 760886.3.189_25.peg or 760886.3.191_23.peg or 760886.3.192_24.peg or 760886.3.517_26.peg or 760886.3.519_27.peg or 760886.3.520_28.peg or 760886.3.699_23.peg
   MetaNetX MNXR3503

93. Menaquinone secretion (menaquinone 7)
   Menaquinone 7 [extracellular space] => Menaquinone 7 [cytosol]
   MetaNetX MNXR80882

94. mannitol transport via PEP:Pyr PTS
   D-Mannitol [extracellular space] + Phosphoenolpyruvate [cytosol] => D-Mannitol 1-phosphate [cytosol] + Pyruvate [cytosol]
   Genes: SPAR145_RS05425 and SPAR145_RS05435 and SPAR145_RS05425 and unknown gene and SPAR145_RS09050
   MetaNetX MNXR38088

95. manganese transport via ABC system, EC 3.6.3.35
   ATP [cytosol] + Water [cytosol] + Mn2+ [extracellular space] => ADP [cytosol] + proton [cytosol] + Mn2+ [cytosol] + hydrogenphosphate [cytosol]
   Genes: SPAR145_RS11270 and unknown gene and SPAR145_RS11265 and SPAR145_RS11275
   MetaNetX MNXR19986

96. Nicotinic acid transport in via ABC transporter
   ATP [cytosol] + Water [cytosol] + Nicotinate [extracellular space] => ADP [cytosol] + proton [cytosol] + Nicotinate [cytosol] + hydrogenphosphate [cytosol]
   Genes: 760886.3.1248.peg

97. Sodium Proton Antiporter (H:Na Is 1:1)
   proton [extracellular space] + Sodium [cytosol] <=> proton [cytosol] + Sodium [extracellular space]
   Genes: SPAR145_RS06565 or (unknown gene and SPAR145_RS06565)
   MetaNetX MNXR101803

98. Nicotinamide transport by proton symport reversible
   proton [cytosol] + Nicotinamide [cytosol] <=> proton [extracellular space] + Nicotinamide [extracellular space]
   MetaNetX MNXR29121

99. Transport of Ammonium ion, EC 3.2.1.18
   Ammonium [extracellular space] <=> Ammonium [cytosol]
   MetaNetX MNXR82602

100. NMN permease
   NMN [extracellular space] => NMN [cytosol]
   Genes: 760886.3.1853_8.peg
   MetaNetX MNXR3830

101. O2 transport in via diffusion
   O2 [extracellular space] => O2 [cytosol]

102. Lead (Pb+2) ABC transporter
   ATP [cytosol] + Water [cytosol] + Lead [cytosol] => ADP [cytosol] + proton [cytosol] + Lead [extracellular space] + hydrogenphosphate [cytosol]
   Genes: SPAR145_RS06910 or SPAR145_RS13680
   MetaNetX MNXR94339

103. phosphate transport via ABC system, EC 3.6.3.27
   ATP [cytosol] + Water [cytosol] + hydrogenphosphate [extracellular space] => ADP [cytosol] + proton [cytosol] + 2 hydrogenphosphate [cytosol]
   Genes: (SPAR145_RS13590 or SPAR145_RS0103090) and (SPAR145_RS13600 or SPAR145_RS10070) and (SPAR145_RS10060 or SPAR145_RS13605 or SPAR145_RS10065) and (SPAR145_RS13595 or SPAR145_RS10075)
   MetaNetX MNXR4293

104. PIt7ir
   3 Sodium [extracellular space] + hydrogenphosphate [extracellular space] => 3 Sodium [cytosol] + hydrogenphosphate [cytosol]
   Genes: SPAR145_RS05895

105. Pantothenate transport via ECF transporter
   ATP [cytosol] + Water [cytosol] + (R)-Pantothenate [extracellular space] => ADP [cytosol] + proton [cytosol] + hydrogenphosphate [cytosol] + (R)-Pantothenate [cytosol]

106. L-proline transport via ABC system
   ATP [cytosol] + Water [cytosol] + L-proline [extracellular space] => ADP [cytosol] + proton [cytosol] + hydrogenphosphate [cytosol] + L-proline [cytosol]
   Genes: SPAR145_RS12240 or SPAR145_RS12235
   MetaNetX MNXR4453

107. Putrescine-ABC transport, EC 3.6.3.31
   ATP [cytosol] + Water [cytosol] + Putrescine [extracellular space] => ADP [cytosol] + proton [cytosol] + hydrogenphosphate [cytosol] + Putrescine [cytosol]
   Genes: SPAR145_RS10025 and unknown gene and SPAR145_RS10010 and SPAR145_RS10020 and unknown gene and SPAR145_RS10015 and unknown gene
   MetaNetX MNXR29076

108. Pyridoxine transport via ECF transporter
   ATP [cytosol] + Water [cytosol] + Pyridoxine [extracellular space] => ADP [cytosol] + proton [cytosol] + hydrogenphosphate [cytosol] + Pyridoxine [cytosol]

109. Ubiquinone-8 uptake via ABC transporter
   ATP [cytosol] + Water [cytosol] + Ubiquinone-8 [extracellular space] => ADP [cytosol] + proton [cytosol] + hydrogenphosphate [cytosol] + Ubiquinone-8 [cytosol]

110. raffinose transport via ABC system (import)
   ATP [cytosol] + Water [cytosol] + Raffinose [extracellular space] => ADP [cytosol] + proton [cytosol] + hydrogenphosphate [cytosol] + Raffinose [cytosol]

111. riboflavin transport in via proton symport reversible
   proton [extracellular space] + Riboflavin [extracellular space] <=> proton [cytosol] + Riboflavin [cytosol]
   Genes: SPAR145_RS05865
   MetaNetX MNXR4624

112. Riboflavin Transport (ATP Dependent)
   ATP [cytosol] + Water [cytosol] + Riboflavin [extracellular space] => ADP [cytosol] + proton [cytosol] + hydrogenphosphate [cytosol] + Riboflavin [cytosol]
   Genes: 760886.3.522.peg
   MetaNetX MNXR104031

113. salicin transport via PEP:Pyr PTS
   Phosphoenolpyruvate [cytosol] + Salicin [extracellular space] => Pyruvate [cytosol] + Salicin 6-phosphate [cytosol]
   Genes: SPAR145_RS06235 and SPAR145_RS06235 and SPAR145_RS09050 and unknown gene and SPAR145_RS06235
   MetaNetX MNXR55898

114. D sorbitol transport via PEPPyr PTS
   Phosphoenolpyruvate [cytosol] + D-glucitol [extracellular space] => Pyruvate [cytosol] + D-Sorbitol 6-phosphate [cytosol]
   Genes: unknown genes and SPAR145_RS09050 and unknown genes
   MetaNetX MNXR4785

115. sulfate transport in via proton symport
   proton [extracellular space] + sulfate [extracellular space] <=> proton [cytosol] + sulfate [cytosol]
   MetaNetX MNXR4870

116. spermidine transport via ABC system, EC 3.6.3.31
   ATP [cytosol] + Water [cytosol] + Spermidine [extracellular space] => ADP [cytosol] + proton [cytosol] + hydrogenphosphate [cytosol] + Spermidine [cytosol]
   Genes: unknown gene and SPAR145_RS10015 and unknown gene and SPAR145_RS10020 and unknown gene and SPAR145_RS10010 and SPAR145_RS10025
   MetaNetX MNXR29075

117. stachyose transport via ABC system (import)
   ATP [cytosol] + Water [cytosol] + Stachyose [extracellular space] => ADP [cytosol] + proton [cytosol] + hydrogenphosphate [cytosol] + Stachyose [cytosol]

118. succinate transport via proton symport
   proton [extracellular space] + Succinate [extracellular space] <=> proton [cytosol] + Succinate [cytosol]
   MetaNetX MNXR4949

119. sucrose transport via PEP:Pyr PTS, EC 2.7.1.69
   Phosphoenolpyruvate [cytosol] + Sucrose [extracellular space] => Pyruvate [cytosol] + Sucrose 6-phosphate [cytosol]
   Genes: SPAR145_RS11630 and SPAR145_RS09050 and unknown gene and SPAR145_RS11630
   MetaNetX MNXR4963

120. thiamine transport via ABC system
   ATP [cytosol] + Water [cytosol] + Thiamin [extracellular space] => ADP [cytosol] + proton [cytosol] + hydrogenphosphate [cytosol] + Thiamin [cytosol]
   Genes: 760886.3.2240_42.peg or 760886.3.2241_43.peg or 760886.3.2242_44.peg
   MetaNetX MNXR5051

121. L-threonine reversible transport via proton symport
   proton [extracellular space] + L-threonine [extracellular space] <=> proton [cytosol] + L-threonine [cytosol]
   MetaNetX MNXR5067

122. Trimethylamine N-oxide transport via proton symport, reversible
   proton [extracellular space] + Trimethylamine N-oxide [extracellular space] <=> proton [cytosol] + Trimethylamine N-oxide [cytosol]

123. Trimethylamine transport via proton symport, reversible
   proton [extracellular space] + trimethylamine [extracellular space] <=> proton [cytosol] + trimethylamine [cytosol]

124. trehalose transport via PEP:Pyr PTS, EC 2.7.1.69
   Phosphoenolpyruvate [cytosol] + Trehalose [extracellular space] => Pyruvate [cytosol] + alpha,alpha-Trehalose 6-phosphate [cytosol]
   Genes: SPAR145_RS09050 and unknown genes
   MetaNetX MNXR5126

125. uracil transport in via proton symport
   proton [extracellular space] + uracil [extracellular space] => proton [cytosol] + uracil [cytosol]

126. L-valine transport via ABC system
   ATP [cytosol] + Water [cytosol] + L-valine [extracellular space] => ADP [cytosol] + proton [cytosol] + hydrogenphosphate [cytosol] + L-valine [cytosol]
   Genes: 760886.3.760_22.peg or 760886.3.762_23.peg or 760886.3.763_26.peg or 760886.3.764_25.peg or 760886.3.765_24.peg
   MetaNetX MNXR5322

127. L-Valine Transport via Diffusion (Extracellular to Cytosol)
   L-valine [extracellular space] <=> L-valine [cytosol]
   Genes: 760886.3.186_29.peg
   MetaNetX MNXR105190

128. L valine transport in via proton symport
   proton [extracellular space] + L-valine [extracellular space] => proton [cytosol] + L-valine [cytosol]
   Genes: SPAR145_RS06440

129. L-Valine Transport in via Sodium Symport
   Sodium [extracellular space] + L-valine [extracellular space] => Sodium [cytosol] + L-valine [cytosol]
   Genes: 760886.3.641_27.peg
   MetaNetX MNXR105189

130. xanthine transport in via proton symport
   proton [extracellular space] + Xanthine [extracellular space] => proton [cytosol] + Xanthine [cytosol]
   Genes: 760886.3.1841.peg

131. D-xylose transport via ABC system
   ATP [cytosol] + Water [cytosol] + aldehydo-D-xylose [extracellular space] => ADP [cytosol] + proton [cytosol] + hydrogenphosphate [cytosol] + aldehydo-D-xylose [cytosol]
   MetaNetX MNXR79874

132. Free Diffusion
   formaldehyde [extracellular space] <=> formaldehyde [cytosol]
   MetaNetX MNXR99238

133. Major Facilitator(MFS) TCDB:2.A.1.14.6
   Chloride [extracellular space] <=> Chloride [cytosol]
   MetaNetX MNXR1218

134. 7-Aminoclonazepam transport, reversible, hypothetical reaction
   7-Aminoclonazepam [extracellular space] <=> 7-Aminoclonazepam [cytosol]

135. 7-Amino Nitrozepam transport, reversible, hypothetical reaction
   7-Amino Nitrozepam [extracellular space] <=> 7-Amino Nitrozepam [cytosol]

136. Chloramphenicol transport, reversible, hypothetical reaction
   Chloramphenicol [extracellular space] <=> Chloramphenicol [cytosol]

137. Clonazepam transport, reversible, hypothetical reaction
   Clonazepam [extracellular space] <=> Clonazepam [cytosol]

138. Nitrosochloramphenicol transport, reversible, hypothetical reaction
   Nitrosochloramphenicol [extracellular space] <=> Nitrosochloramphenicol [cytosol]

139. Nitrazepam transport, reversible, hypothetical reaction
   Nitrazepam, Benzalin, Neozepam [extracellular space] <=> Nitrazepam, Benzalin, Neozepam [cytosol]

140. Copper transport via ABC system, EC 3.6.3.4
   ATP [cytosol] + Cu2+ [extracellular space] + Water [cytosol] => ADP [cytosol] + Cu2+ [cytosol] + proton [cytosol] + hydrogenphosphate [cytosol]
   Genes: SPAR145_RS06910 or SPAR145_RS13680
   MetaNetX MNXR19990

141. Copper export via ATPase, EC 3.6.3, 3.6.3.4
   ATP [cytosol] + Cu2+ [cytosol] + Water [cytosol] => ADP [cytosol] + Cu2+ [extracellular space] + proton [cytosol] + hydrogenphosphate [cytosol]
   Genes: SPAR145_RS13680 or SPAR145_RS06910
   MetaNetX MNXR19990

142. magnesium transport via ABC system, EC 3.6.3.2
   ATP [cytosol] + Water [cytosol] + magnesium [extracellular space] => ADP [cytosol] + proton [cytosol] + magnesium [cytosol] + hydrogenphosphate [cytosol]
   MetaNetX MNXR3513

143. magnesium transport in/out via permease (no H+)
   magnesium [cytosol] <=> magnesium [extracellular space]
   Genes: SPAR145_RS11780 or SPAR145_RS04435
   MetaNetX MNXR3516